Sulfur metabolism in Micrococcus luteus NCTC 2665
Subsystem of AGORA2 Micrococcus luteus NCTC 2665, a genome-scale metabolic model of Micrococcus luteus NCTC 2665, version 2.01. It holds 7 reactions and 9 genes.
Reactions are grouped by the subsystem they have in other AGORA2 strains.

- Menaquinol 8 + Phosphoadenosine phosphosulfate => 2 H+ + Menaquinone 8 + adenosine 3,5-bismonophosphate(4-) + Sulfite in the cytoplasm. Adenosine phosphosulfate reductase (Menaquinol) (EC 1.8.4.8), encoded by 465515.4.peg.950.
- AMP + FAD + 2 H+ + Sulfite <=> 5-adenylyl sulfate(2-) + FADH2 in the cytoplasm. AMP,sulfite:(FAD) oxidoreductase (EC 1.8.99.2), no gene assigned. MetaNetX MNXR85785.
- 3 Oxidized ferredoxin + 3 H2O + Hydrogen sulfide <=> 3 Reduced ferredoxin + 2 H+ + Sulfite in the cytoplasm. Sulfite reductase (ferredoxin) (EC 1.8.7.1), encoded by g.1629.peg.2113. MetaNetX MNXR84814.
- 2 Reduced glutathione + thiosulfate(2-) <=> Oxidized glutathione + Hydrogen sulfide + Sulfite in the cytoplasm. Thiosulfate thiol sulfurtransferase, encoded by g.1629.peg.700 or g.1629.peg.89. MetaNetX MNXR84885.
- ATP + GTP + H2O + sulfate => 5-adenylyl sulfate(2-) + GDP + phosphate + Diphosphate in the cytoplasm. Sulfate adenyltransferase (EC 2.7.7.4), encoded by 465515.4.peg.951 or 465515.4.peg.952. MetaNetX MNXR69878.
- H2O + Phosphoadenosine phosphosulfate + Reduced thioredoxin => AMP + 2 H+ + phosphate + Sulfite + Oxidized thioredoxin in the cytoplasm. AMP,sulfite:thioredoxin-disulfide oxidoreductase(adenosine-5-phosphosulfate-forming) (EC 1.8.4.10), encoded by g.1629.peg.2147 and g.1629.peg.2147. MetaNetX MNXR81713.
- H+ + NADPH + Oxidized thioredoxin <=> NADP+ + Reduced thioredoxin in the cytoplasm. Thioredoxin reductase (EC 1.8.1.9), encoded by g.1629.peg.1838 or g.1629.peg.1052. MetaNetX MNXR84310.

Genes: 465515.4.peg.950, g.1629.peg.2113, g.1629.peg.2147, 465515.4.peg.951, 465515.4.peg.952, g.1629.peg.1838, g.1629.peg.1052, g.1629.peg.700, g.1629.peg.89